Formaldehyde assimilation: Ribulose monophosphate pathway in Campylobacter jejuni subsp. jejuni
Subsystem of Campylobacter jejuni subsp. jejuni 84-25 SEED model (ModelSEED/ProjectNotebooks), a genome-scale metabolic model of Campylobacter jejuni subsp. jejuni. It holds 4 reactions and 3 genes.

1. beta-D-Glucose 6-phosphate ketol-isomerase (rxn02380), EC 5.3.1.9
   beta-D-Glucose 6-phosphate <=> D-fructose-6-phosphate  (cytosol)
   Genes: peg.785

2. D-Glucose-6-phosphate ketol-isomerase (rxn00558), EC 5.3.1.9
   D-glucose-6-phosphate <=> D-fructose-6-phosphate  (cytosol)
   Genes: peg.785

3. L-Glutamine:D-fructose-6-phosphate aminotransferase (hexose (rxn00555), EC 2.6.1.16
   L-Glutamine + D-fructose-6-phosphate <=> L-Glutamate + D-Glucosamine phosphate  (cytosol)
   Genes: peg.979

4. D-Fructose-1,6-bisphosphate D-glyceraldehyde-3-phosphate-lyase (rxn00786), EC 4.1.2.13
   D-fructose-1,6-bisphosphate <=> Glycerone-phosphate + Glyceraldehyde3-phosphate  (cytosol)
   Genes: peg.1563